Phosphatidylcholine Biosynthesis PC(22:6(4Z,7Z,10Z,13Z,16Z,19Z)/18:4(6Z,9Z,12Z,15Z)) (SMP0150465, PW152134)

Organism: Bos taurus
Category: Metabolite Pathway / Metabolic
Propagated by homology from SMP0014980

Summary:
Phosphatidylcholines (PC) are a class of phospholipids that incorporate a phosphocholine headgroup into a diacylglycerol backbone. They are the most abundant phospholipid in eukaryotic cell membranes and has both structural and signalling roles. In eukaryotes, there exist two phosphatidylcholine biosynthesis pathways: the Kennedy pathway and the methylation pathway. The Kennedy pathway begins with the direct phosphorylation of free choline into phosphocholine followed by conversion into CDP-choline and subsequently phosphatidylcholine. It is the major synthesis route in animals. The methylation pathway involves the 3 successive methylations of phosphatidylethanolamine to form phosphatidylcholine. The first reaction of the Kennedy pathway involves the cytosol-localized enzyme choline/ethanolamine kinase catalyzing the conversion of choline into phosphocholine. Second, choline-phosphate cytidylyltransferase, localized to the endoplasmic reticulum membrane, catalyzes the conversion of phosphocholine to CDP-choline. Last, choline/ethanolaminephosphotransferase catalyzes phosphatidylcholine biosynthesis from CDP-choline. It requires either magnesium or manganese ions as cofactors. A parallel Kennedy pathway forms phosphatidylethanolamine from ethanolamine - the only difference being a different enzyme, ethanolamine-phosphate cytidylyltransferase, catalyzing the second step. Phosphatidylethanolamine is also synthesized from phosphatidylserine in the mitochondrial membrane by phosphatidylserine decarboxylase. Phosphatidylethanolamine funnels into the methylation pathway in which phosphatidylethanolamine N-methyltransferase (PEMT) then catalyzes three sequential N-methylation steps to convert phosphatidylethanolamine to phosphatidylcholine. PEMT uses S-adenosyl-L-methionine as a methyl donor.

Reactions among these elements:
1. Ethanolamine + Adenosine triphosphate => O-Phosphoethanolamine + Adenosine diphosphate + Hydrogen Ion; catalysed by Choline/ethanolamine kinase
2. Cytidine triphosphate + O-Phosphoethanolamine => Pyrophosphate + CDP-ethanolamine; catalysed by Ethanolamine-phosphate cytidylyltransferase (PCYT2)
3. CDP-ethanolamine + DG(22:6(4Z,7Z,10Z,13Z,16Z,19Z)/18:4(6Z,9Z,12Z,15Z)/0:0) => Cytidine monophosphate + PE(22:6(4Z,7Z,10Z,13Z,16Z,19Z)/18:4(6Z,9Z,12Z,15Z)); catalysed by Choline/ethanolaminephosphotransferase
4. S-Adenosylmethionine + PE(22:6(4Z,7Z,10Z,13Z,16Z,19Z)/18:4(6Z,9Z,12Z,15Z)) => S-Adenosylhomocysteine + PE-NMe(22:6(4Z,7Z,10Z,13Z,16Z,19Z)/18:4(6Z,9Z,12Z,15Z)); catalysed by Phosphatidylethanolamine N-methyltransferase
5. PE-NMe(22:6(4Z,7Z,10Z,13Z,16Z,19Z)/18:4(6Z,9Z,12Z,15Z)) + S-Adenosylmethionine => PE-NMe2(22:6(4Z,7Z,10Z,13Z,16Z,19Z)/18:4(6Z,9Z,12Z,15Z)) + S-Adenosylhomocysteine; catalysed by Phosphatidylethanolamine N-methyltransferase
6. S-Adenosylmethionine + PE-NMe2(22:6(4Z,7Z,10Z,13Z,16Z,19Z)/18:4(6Z,9Z,12Z,15Z)) => S-Adenosylhomocysteine + PC(22:6(4Z,7Z,10Z,13Z,16Z,19Z)/18:4(6Z,9Z,12Z,15Z)); catalysed by Phosphatidylethanolamine N-methyltransferase
7. Choline + Adenosine triphosphate => Phosphorylcholine + Adenosine diphosphate; catalysed by Choline/ethanolamine kinase
8. Phosphorylcholine + Cytidine triphosphate + Hydrogen Ion => CDP-Choline + Pyrophosphate; catalysed by Choline-phosphate cytidylyltransferase (PCYT2)
9. CDP-Choline + DG(22:6(4Z,7Z,10Z,13Z,16Z,19Z)/18:4(6Z,9Z,12Z,15Z)/0:0) => Cytidine monophosphate + Hydrogen Ion + PC(22:6(4Z,7Z,10Z,13Z,16Z,19Z)/18:4(6Z,9Z,12Z,15Z)); catalysed by Choline/ethanolaminephosphotransferase
10. Phosphorylcholine => CDP-Choline; catalysed by Choline-phosphate cytidylyltransferase A (PCYT2)
11. PS(22:6(4Z,7Z,10Z,13Z,16Z,19Z)/18:4(6Z,9Z,12Z,15Z)) => PE(22:6(4Z,7Z,10Z,13Z,16Z,19Z)/18:4(6Z,9Z,12Z,15Z)) + Carbon dioxide; catalysed by Phosphatidylserine decarboxylase

Proteins:
Ethanolamine-phosphate cytidylyltransferase (PCYT2, Q5EA75); Phosphatidylethanolamine N-methyltransferase (PEMT, Q7YRH6); Choline-phosphate cytidylyltransferase; Choline/ethanolamine kinase; Choline/EthanolaminePhosphoTransferase

Genes in the diagram:
CHKA, CHPT1

Metabolites:
Adenosine diphosphate; Adenosine triphosphate; Carbon dioxide; CDP-Choline; CDP-ethanolamine; Choline; Cytidine monophosphate; Cytidine triphosphate; DG(22:6(4Z,7Z,10Z,13Z,16Z,19Z)/18:4(6Z,9Z,12Z,15Z)/0:0); Ethanolamine; Hydrogen Ion; O-Phosphoethanolamine; PC(22:6(4Z,7Z,10Z,13Z,16Z,19Z)/18:4(6Z,9Z,12Z,15Z)); PE(22:6(4Z,7Z,10Z,13Z,16Z,19Z)/18:4(6Z,9Z,12Z,15Z)); PE-NMe(22:6(4Z,7Z,10Z,13Z,16Z,19Z)/18:4(6Z,9Z,12Z,15Z)); PE-NMe2(22:6(4Z,7Z,10Z,13Z,16Z,19Z)/18:4(6Z,9Z,12Z,15Z)); Phosphorylcholine; PS(22:6(4Z,7Z,10Z,13Z,16Z,19Z)/18:4(6Z,9Z,12Z,15Z)); Pyrophosphate; S-Adenosylhomocysteine; S-Adenosylmethionine

References:
PMID 16305752, PMID 19393038, PMID 6859873